Faecimonas_intestinavium_corn_gapFilled_adapted (ParkinsonLab/Chicken_microbiome): chlorosalicylate degradation
Organism: an organism or community that the file does not name
3 reactions and 1 gene.

1. 3-oxoadipate:NAD+ oxidoreductase, EC 1.3.1.32
   H+ + NADH + Maleylacetate -> NAD + 3-Oxoadipate  (cytosol)
   Genes: k141_595_5777_7201

2. 3-oxoadipate:NADP+ oxidoreductase, EC 1.3.1.32
   H+ + NADPH + Maleylacetate -> NADP + 3-Oxoadipate  (cytosol)
   Genes: k141_595_5777_7201

3. maleylacetate reductase, EC 1.3.1.32
   H+ + NADH + 5-Methylmaleylacetate -> NAD + 2-Methyl-3-oxoadipate  (cytosol)
   Genes: k141_595_5777_7201